Aminosugar metabolism in Lactobacillus kunkeei DSM 12361 ATCC 700308
Subsystem of AGORA2 Lactobacillus kunkeei DSM 12361 ATCC 700308, a genome-scale metabolic model of Lactobacillus kunkeei DSM 12361 ATCC 700308, version 2.01. It holds 8 reactions and 8 genes.
Reactions are grouped by the subsystem they have in other AGORA2 strains.

reaction | equation | compartment | EC | gene rule | PMID
AHEXASE3: Hexosaminidase | N,N-diacetylchitobiose + H2O ⇌ 2 N-acetyl-D-glucosamine | cytoplasm | 3.2.1.52 | RZ79_RS04195 | -
GF6PTA: Glutamine-Fructose-6-Phosphate Transaminase | D-Fructose 6-phosphate + L-glutamine → D-Glucosamine 6-phosphate + L-glutamate | cytoplasm | 2.6.1.16 | RZ79_RS02110 | -
UAGDP: UDP-N-Acetylglucosamine Diphosphorylase | N-Acetyl-D-glucosamine 1-phosphate + H+ + UTP → Diphosphate + UDP-N-acetyl-alpha-D-glucosamine(2-) | cytoplasm | 2.7.7.23 | RZ79_RS01460 and RZ79_RS01460 | -
UAG2E: UDP-N-acetylglucosamine 2-epimerase | UDP-N-acetyl-alpha-D-glucosamine(2-) ⇌ UDP-N-acetyl-D-mannosamine | cytoplasm | 5.1.3.14 | RZ79_RS04755 | -
UACMAMAT: beta-1,4-N-acetylmannosaminyltransferase | UDP-N-acetyl-D-mannosamine + Undecaprenyl diphospho N-acetyl-glucosamine ⇌ N-Acetyl-beta-D-mannosaminyl-1,4-N-acetyl-D- glucosaminyldiphosphoundecaprenol + H+ + UDP | cytoplasm | 2.4.1.187 | RZ79_RS01645 | -
UAG2EMA: UDP-N-acetyl-D-glucosamine 2-epimerase (Hydrolysis) | H2O + UDP-N-acetyl-alpha-D-glucosamine(2-) ⇌ N-acetyl-D-mannosamine + H+ + UDP | cytoplasm | 3.2.1.183, 5.1.3.14, 5.1.3.7 | RZ79_RS04755 | -
UAG4E: UDP-N-Acetylglucosamine 4-Epimerase | UDP-N-acetyl-alpha-D-glucosamine(2-) ⇌ UDP-N-acetyl-D-galactosamine(2-) | cytoplasm | 5.1.3.7 | RZ79_RS05825 | -
UAGCVT_r: UDP-N-acetylglucosamine 1-carboxyvinyltransferase (EC 2.5.1.7) | Phosphoenolpyruvate + UDP-N-acetyl-alpha-D-glucosamine(2-) ⇌ phosphate + UDP-N-acetyl-3-O-(1-carboxyvinyl)-D-glucosamine | cytoplasm | 2.5.1.7 | RZ79_RS01500 or RZ79_RS02415 | -

Genes: RZ79_RS04195, RZ79_RS02110, RZ79_RS01645, RZ79_RS04755, RZ79_RS05825, RZ79_RS01500, RZ79_RS02415, RZ79_RS01460